A KEGG organism pathway
Organism: Thermotoga maritima Tma200 (Prokaryotes > Bacteria > Thermotogota > Thermotoga)
The steps and any description are KEGG's general ones. This genome's genes are matched to them by orthology.

Reactions
  L-Aspartate => 4-Phospho-L-aspartate. ATP + L-Aspartate <=> ADP + 4-Phospho-L-aspartate (R00480, EC 2.7.2.4). Catalysed by aspartate kinase: THMC_1550; bifunctional aspartokinase / homoserine dehydrogenase 1: THMC_0560.
  Pyruvate + L-Aspartate 4-semialdehyde => (2S,4S)-4-Hydroxy-2,3,4,5-tetrahydrodipicolinate. L-Aspartate 4-semialdehyde + Pyruvate <=> (2S,4S)-4-Hydroxy-2,3,4,5-tetrahydrodipicolinate + H2O (R10147, EC 4.3.3.7). Catalysed by 4-hydroxy-tetrahydrodipicolinate synthase: THMC_1553.
  (2S,4S)-4-Hydroxy-2,3,4,5-tetrahydrodipicolinate => 2,3,4,5-Tetrahydrodipicolinate. 2,3,4,5-Tetrahydrodipicolinate + NAD+ + H2O <=> (2S,4S)-4-Hydroxy-2,3,4,5-tetrahydrodipicolinate + NADH + H+ (R04198, EC 1.17.1.8). Catalysed by 4-hydroxy-tetrahydrodipicolinate reductase: THMC_1552.
  (2S,4S)-4-Hydroxy-2,3,4,5-tetrahydrodipicolinate => 2,3,4,5-Tetrahydrodipicolinate. 2,3,4,5-Tetrahydrodipicolinate + NADP+ + H2O <=> (2S,4S)-4-Hydroxy-2,3,4,5-tetrahydrodipicolinate + NADPH + H+ (R04199, EC 1.17.1.8). Catalysed by 4-hydroxy-tetrahydrodipicolinate reductase: THMC_1552.

Other genes on the map
  THMC_1555: aspartate-semialdehyde dehydrogenase [K00133; EC 1.2.1.11]

This pathway is Monobactam biosynthesis - Thermotoga maritima Tma200.
KEGG pathway tmx00261
Class: Metabolism > Biosynthesis of other secondary metabolites

Monobactams are beta-lactam antibiotics containing a monocyclic beta-lactam nucleus, which is structurally different from penicillin and cephalosporin core structures with another fused ring. This diagram shows biosynthesis of nocardicin A, a naturally occurring monobactam, via the pentapeptide formed by condensation of L-4-hydroxyphenylglycine (L-pHPG), L-arginine and L-serine. Other naturally occurring monobactams are also shown but the biosynthetic pathway is not yet fully characterized. Sulfazecin and other 3-aminomonobactamic acid derivatives are derived from serine or threonine, and tabtoxinine-beta-lactam is a phytotoxin. Aztreonam, a synthetic monobactam originally isolated as SQ 26,180 from Chromobacterium violaceum, is the first clinically used monobactam.
